One subsystem of TBepi2057 (joshamilton/Hamilton_acI_2017), a genome-scale metabolic model of an organism or community that the file does not name: 11 reactions and 12 genes.
The model file names no subsystems; reactions are grouped by the subsystem or pathway that their identifiers have in BiGG, VMH, KEGG or MetaCyc, so a group may be only a fragment of its pathway.

1. serine O-acetyltransferase, EC 2.3.1.30
   L-Serine => O-Acetyl-L-serine  (cytosol)
   Genes: TBepi2057_CDS_1848

2. O3-Acetyl-L-serine acetate-lyase (adding hydrogen sulfide), EC 2.5.1.47, 2.5.1.65
   O-Acetyl-L-serine => Acetate + L-Cysteine  (cytosol)
   Genes: TBepi2057_CDS_1847 or TBepi2057_CDS_1540

3. Acetyl-CoA:L-homoserine O-acetyltransferase, EC 2.3.1.31
   L-Homoserine => O-Acetyl-L-homoserine  (cytosol)
   Genes: TBepi2057_CDS_1758

4. O-Acetyl-L-homoserine acetate-lyase (adding methanethiol)
   H2S2O3 + O-Acetyl-L-homoserine + trdrd => Acetate + Homocysteine + trdox  (cytosol)
   Genes: TBepi2057_CDS_1792 or TBepi2057_CDS_1757

5. 5-Methyltetrahydrofolate:L-homocysteine S-methyltransferase, EC 2.1.1.13
   Homocysteine <=> L-Methionine  (cytosol)
   Genes: TBepi2057_CDS_1110

6. ATP:L-methione S-adenosyltransferase, EC 2.5.1.6
   ATP + L-Methionine => S-Adenosyl-L-methionine  (cytosol)
   Genes: TBepi2057_CDS_1990 or TBepi2057_CDS_1992

7. L-methionine:oxidized-thioredoxin S-oxidoreductase, EC 1.8.4.13, 1.8.4.14
   L-Methionine + trdox <=> L-Methionine S-oxide + trdrd  (cytosol)
   Genes: TBepi2057_CDS_787

8. S-Adenosyl-L-homocysteine hydrolase, EC 3.3.1.1
   S-Adenosyl-homocysteine <=> Homocysteine + Adenosine  (cytosol)
   Genes: TBepi2057_CDS_1470

9. S-Adenosyl-L-methionine:L-homocysteine S-methyltransferase, EC 2.1.1.10
   Homocysteine => L-Methionine  (cytosol)
   Genes: TBepi2057_CDS_1904

10. O-Acetyl-L-homoserine acetate-lyase (adding methanethiol), EC 2.5.1.49, 4.2.99.10
   O-Acetyl-L-homoserine => Acetate + Homocysteine  (cytosol)
   Genes: TBepi2057_CDS_1792 or TBepi2057_CDS_1757

11. O-Succinyl-L-homoserine succinate-lyase (adding cysteine), EC 2.5.1.-, 2.5.1.48
   O-Succinyl-L-homoserine => Succinate + Homocysteine  (cytosol)
   Genes: TBepi2057_CDS_1792 or TBepi2057_CDS_1757

Subsystem: Cysteine and methionine metabolism